A KEGG organism pathway
Organism: Wolbachia endosymbiont of Brugia pahangi (Prokaryotes > Bacteria > Alphaproteobacteria > Wolbachia) (part 3 of 3)
Derived from the reference map by orthology, which does not show that the pathway is active here.

[Further reactions]
  Ubiquinone + NADH + H+ => Ubiquinol + NAD+. Ubiquinone + NADH + H+ + 4 H+ <=> Ubiquinol + NAD+ + 4 H+ (R11945, EC 7.1.1.2). Catalysed by NADH-quinone oxidoreductase subunit A: WBP_0610; NADH-quinone oxidoreductase subunit B: WBP_0609; NADH-quinone oxidoreductase subunit C: nuoC (WBP_0608); NADH-quinone oxidoreductase subunit D: nuoD (WBP_0948); NADH-quinone oxidoreductase subunit E: nuoE (WBP_0082); NADH-quinone oxidoreductase subunit F: nuoF (WBP_0250); NADH-quinone oxidoreductase subunit G: nuoG (WBP_0387); NADH-quinone oxidoreductase subunit H: WBP_0388; NADH-quinone oxidoreductase subunit I: WBP_0254; NADH-quinone oxidoreductase subunit J: WBP_0726; NADH-quinone oxidoreductase subunit K: WBP_0725; NADH-quinone oxidoreductase subunit L: WBP_0724; NADH-quinone oxidoreductase subunit M: WBP_0723; NADH-quinone oxidoreductase subunit N: WBP_0722.
  D-Ribose 5-phosphate <=> 5-Phospho-alpha-D-ribose 1-diphosphate. ATP + D-Ribose 5-phosphate <=> AMP + 5-Phospho-alpha-D-ribose 1-diphosphate (R01049, EC 2.7.6.1). Catalysed by ribose-phosphate pyrophosphokinase: prs (WBP_0081).
  2-Oxoadipate <=> Glutaryl-CoA. 2-Oxoadipate + CoA + NAD+ <=> Glutaryl-CoA + CO2 + NADH + H+ (R01933, EC 1.2.1.-). Catalysed by dihydrolipoyl dehydrogenase: WBP_0129, WBP_0131; 2-oxoglutarate dehydrogenase E2 component (dihydrolipoamide succinyltransferase): sucB.
  Malonyl-[acyl-carrier protein] + Hexadecanoyl-[acp] <=> 3-Oxostearoyl-[acp]. Hexadecanoyl-[acp] + Malonyl-[acyl-carrier protein] <=> 3-Oxostearoyl-[acp] + Acyl-carrier protein + CO2 (R07762, EC 2.3.1.179). Catalysed by 3-oxoacyl-[acyl-carrier-protein] synthase II: fabF.
  3-Oxostearoyl-[acp] <=> (3R)-3-Hydroxyoctadecanoyl-[acyl-carrier protein]. 3-Oxostearoyl-[acp] + NADPH + H+ <=> (3R)-3-Hydroxyoctadecanoyl-[acyl-carrier protein] + NADP+ (R07763, EC 1.1.1.100). Catalysed by 3-oxoacyl-[acyl-carrier protein] reductase: fabG.
  (3R)-3-Hydroxyoctadecanoyl-[acyl-carrier protein] <=> (2E)-Octadecenoyl-[acp]. (3R)-3-Hydroxyoctadecanoyl-[acyl-carrier protein] <=> (2E)-Octadecenoyl-[acp] + H2O (R07764, EC 2.3.1.-, 4.2.1.-). Catalysed by 3-hydroxyacyl-[acyl-carrier-protein] dehydratase: fabZ.
  (2E)-Octadecenoyl-[acp] <=> Octadecanoyl-[acyl-carrier protein]. (2E)-Octadecenoyl-[acp] + NADH + H+ <=> Octadecanoyl-[acyl-carrier protein] + NAD+ (R07765, EC 1.3.1.9). Catalysed by enoyl-[acyl-carrier protein] reductase I: WBP_0255; enoyl-[acyl-carrier protein] reductase II: WBP_0899.
  CoA <=> Acyl-carrier protein. CoA + Apo-[acyl-carrier protein] <=> Adenosine 3',5'-bisphosphate + Acyl-carrier protein (R01625, EC 2.7.8.7). Catalysed by holo-[acyl-carrier protein] synthase: acpS (WBP_0972).
  Acetyl-CoA <=> Malonyl-CoA. Malonyl-CoA <=> Acetyl-CoA + CO2 (R00233, EC 4.1.1.9). Catalysed by malonyl-CoA decarboxylase: WBP_0780.
  L-Glutamate <=> L-Glutamine. L-Glutamine + H2O <=> L-Glutamate + Ammonia (R00256, EC 3.5.1.2, 6.3.5.5). Catalysed by carbamoyl-phosphate synthase large subunit: carB; carbamoyl-phosphate synthase small subunit: carA; phosphoribosylformylglycinamidine synthase subunit PurQ / glutaminase: WBP_0620.
  L-Glutamate <=> D-Glutamate (R00260, EC 5.1.1.3). Catalysed by alanine/glutamate racemase: metC (WBP_0222).
  L-Glutamate <=> (S)-1-Pyrroline-5-carboxylate. (S)-1-Pyrroline-5-carboxylate + NAD+ + 2 H2O <=> L-Glutamate + NADH + H+ (R00707, EC 1.2.1.88). Catalysed by RHH-type transcriptional regulator, proline utilization regulon repressor / proline dehydrogenase / delta 1-pyrroline-5-carboxylate dehydrogenase: WBP_0157.
  2-Oxoglutarate <=> L-Glutamate. L-Glutamate + NAD+ + H2O <=> 2-Oxoglutarate + Ammonia + NADH + H+ (R00243, EC 1.4.1.2). Catalysed by glutamate dehydrogenase: WBP_0512.
  (4R)-4-Hydroxy-2-oxoglutarate <=> L-erythro-4-Hydroxyglutamate. L-erythro-4-Hydroxyglutamate + 2-Oxoglutarate <=> (4R)-4-Hydroxy-2-oxoglutarate + L-Glutamate (R05052, EC 2.6.1.1). Catalysed by aspartate aminotransferase: WBP_0002.
  L-erythro-4-Hydroxyglutamate <=> L-1-Pyrroline-3-hydroxy-5-carboxylate. L-1-Pyrroline-3-hydroxy-5-carboxylate + NAD+ + 2 H2O <=> L-erythro-4-Hydroxyglutamate + NADH + H+ (R04444, EC 1.2.1.88). Catalysed by RHH-type transcriptional regulator, proline utilization regulon repressor / proline dehydrogenase / delta 1-pyrroline-5-carboxylate dehydrogenase: WBP_0157.
  L-erythro-4-Hydroxyglutamate <=> L-1-Pyrroline-3-hydroxy-5-carboxylate. L-1-Pyrroline-3-hydroxy-5-carboxylate + NADP+ + 2 H2O <=> L-erythro-4-Hydroxyglutamate + NADPH + H+ (R04445, EC 1.2.1.88). Catalysed by RHH-type transcriptional regulator, proline utilization regulon repressor / proline dehydrogenase / delta 1-pyrroline-5-carboxylate dehydrogenase: WBP_0157.
  L-erythro-4-Hydroxyglutamate <=> L-4-Hydroxyglutamate semialdehyde. L-erythro-4-Hydroxyglutamate + NADH + H+ <=> L-4-Hydroxyglutamate semialdehyde + NAD+ + H2O (R05051, EC 1.2.1.88). Catalysed by RHH-type transcriptional regulator, proline utilization regulon repressor / proline dehydrogenase / delta 1-pyrroline-5-carboxylate dehydrogenase: WBP_0157.
  Pyruvate <=> Acetyl-CoA. Pyruvate + CoA + NAD+ <=> Acetyl-CoA + CO2 + NADH + H+ (R00209, EC 1.2.1.104). Catalysed by pyruvate dehydrogenase E1 component subunit alpha: pdhA (WBP_0478); pyruvate dehydrogenase E1 component subunit beta: WBP_0777; dihydrolipoyl dehydrogenase: WBP_0129, WBP_0131; pyruvate dehydrogenase E2 component (dihydrolipoyllysine-residue acetyltransferase): WBP_0893.
  L-Cysteate <=> 3-Sulfopyruvate. L-Cysteate + 2-Oxoglutarate <=> 3-Sulfopyruvate + L-Glutamate (R02433, EC 2.6.1.1). Catalysed by aspartate aminotransferase: WBP_0002.
  D-Alanine <=> D-Alanyl-D-alanine. ATP + 2 D-Alanine <=> ADP + Orthophosphate + D-Alanyl-D-alanine (R01150, EC 6.3.2.4). Catalysed by D-alanine-D-alanine ligase: WBP_0115.
  3-Sulfinylpyruvate <=> 3-Sulfino-L-alanine. 3-Sulfino-L-alanine + 2-Oxoglutarate <=> 3-Sulfinylpyruvate + L-Glutamate (R02619, EC 2.6.1.1). Catalysed by aspartate aminotransferase: WBP_0002.
  L-Cysteine + [Enzyme]-cysteine <=> [Enzyme]-S-sulfanylcysteine. [Enzyme]-cysteine + L-Cysteine <=> [Enzyme]-S-sulfanylcysteine + L-Alanine (R07460, EC 2.8.1.7). Catalysed by cysteine desulfurase: WBP_0025, iscS (WBP_0034).
  Mercaptopyruvate <=> L-Cysteine. L-Cysteine + 2-Oxoglutarate <=> Mercaptopyruvate + Glutamate (R00896, EC 2.6.1.1). Catalysed by aspartate aminotransferase: WBP_0002.
  2-Oxoglutarate <=> Succinyl-CoA. 2-Oxoglutarate + CoA + NAD+ <=> Succinyl-CoA + CO2 + NADH + H+ (R08549, EC 1.2.1.105). Catalysed by 2-oxoglutarate dehydrogenase E1 component: WBP_0341; dihydrolipoyl dehydrogenase: WBP_0129, WBP_0131; 2-oxoglutarate dehydrogenase E2 component (dihydrolipoamide succinyltransferase): sucB.
  D-Glutamate <=> D-Glutamine. D-Glutamine + H2O <=> D-Glutamate + Ammonia (R01579, EC 3.5.1.2). Catalysed by phosphoribosylformylglycinamidine synthase subunit PurQ / glutaminase: WBP_0620.
  Itaconate <=> Itaconyl-CoA. ATP + Itaconate + CoA <=> ADP + Orthophosphate + Itaconyl-CoA (R02404, EC 6.2.1.5). Catalysed by succinyl-CoA synthetase alpha subunit: sucD; succinyl-CoA synthetase beta subunit: sucC.
  Xanthosine 5'-phosphate <=> Xanthosine. Xanthosine 5'-phosphate + H2O <=> Xanthosine + Orthophosphate (R02719, EC 3.1.3.5). Catalysed by 5'/3'-nucleotidase: surE.
  dGTP <=> Deoxyguanosine. dGTP + H2O <=> Deoxyguanosine + Triphosphate (R01856, EC 3.1.5.1). Catalysed by dGTPase: dgt (WBP_0030).
  Deoxyguanosine <=> dGMP. dGMP + H2O <=> Deoxyguanosine + Orthophosphate (R01968, EC 3.1.3.5). Catalysed by 5'/3'-nucleotidase: surE.
  Tetrahydrofolate <=> 10-Formyltetrahydrofolate. L-Methionyl-tRNA + 10-Formyltetrahydrofolate <=> Tetrahydrofolate + N-Formylmethionyl-tRNA (R03940, EC 2.1.2.9). Catalysed by methionyl-tRNA formyltransferase: fmt (WBP_0762).
  Tetrahydrofolate <=> 5,10-Methenyltetrahydrofolate. 5'-Phosphoribosylglycinamide + 5,10-Methenyltetrahydrofolate + H2O <=> 5'-Phosphoribosyl-N-formylglycinamide + Tetrahydrofolate (R04326, EC 2.1.2.2). Catalysed by phosphoribosylglycinamide formyltransferase 1: purN.
  dADP <=> dAMP. ATP + dAMP <=> ADP + dADP (R01547, EC 2.7.4.3). Catalysed by adenylate kinase: WBP_0447.
  dAMP <=> Deoxyadenosine. dAMP + H2O <=> Deoxyadenosine + Orthophosphate (R02088, EC 3.1.3.5). Catalysed by 5'/3'-nucleotidase: surE.
  Dimethylallyl diphosphate <=> tRNA containing 6-isopentenyladenosine. Dimethylallyl diphosphate + tRNA adenine <=> Diphosphate + tRNA containing 6-isopentenyladenosine (R01122, EC 2.5.1.75). Catalysed by tRNA dimethylallyltransferase: miaA (WBP_0740).
  D-Fructose 1-phosphate <=> Glycerone phosphate. D-Fructose 1-phosphate <=> Glycerone phosphate + D-Glyceraldehyde (R02568, EC 4.1.2.13). Catalysed by fructose-bisphosphate aldolase, class I: WBP_0071.
  CTP <=> CMP. CTP + H2O <=> CMP + Diphosphate (R00515, EC 3.6.1.-). Catalysed by nucleoside triphosphate pyrophosphatase: maf (WBP_0534).
  CMP <=> Cytidine. CMP + H2O <=> Cytidine + Orthophosphate (R00511, EC 3.1.3.5). Catalysed by 5'/3'-nucleotidase: surE.
  dCTP <=> dUTP. dCTP + H2O <=> dUTP + Ammonia (R02325, EC 3.5.4.13). Catalysed by dCTP deaminase: dcd (WBP_0547).
  dUDP <=> dUMP. ATP + dUMP <=> ADP + dUDP (R02098, EC 2.7.4.9). Catalysed by dTMP kinase: tmk.
  L-Serine <=> 5,10-Methylenetetrahydromethanopterin. L-Serine + 5,6,7,8-Tetrahydromethanopterin <=> 5,10-Methylenetetrahydromethanopterin + Glycine + H2O (R09099, EC 2.1.2.1). Catalysed by glycine hydroxymethyltransferase: WBP_0004.
  Uroporphyrinogen I <=> Coproporphyrinogen I. Uroporphyrinogen I <=> Coproporphyrinogen I + 4 CO2 (R04972, EC 4.1.1.37). Catalysed by uroporphyrinogen decarboxylase: WBP_0001.
  Heme <=> Heme O. Heme + H2O + trans,trans-Farnesyl diphosphate <=> Heme O + Diphosphate (R07411, EC 2.5.1.141). Catalysed by heme o synthase: cyoE (WBP_0463).
  Heme O <=> Heme A. Heme O + H2O + 2 Acceptor <=> Heme A + 2 Reduced acceptor (R07412, EC 1.17.99.9). Catalysed by heme a synthase: WBP_0279.
  UMP <=> UTP. UTP + H2O <=> UMP + Diphosphate (R00662, EC 3.6.1.-). Catalysed by nucleoside triphosphate pyrophosphatase: maf.
  UMP <=> Uridine. UMP + H2O <=> Uridine + Orthophosphate (R00963, EC 3.1.3.5). Catalysed by 5'/3'-nucleotidase: surE.
  Thiamin diphosphate <=> Thiamin triphosphate. Thiamin diphosphate + ADP <=> Thiamin triphosphate + AMP (R11319, EC 2.7.4.3). Catalysed by adenylate kinase: WBP_0447.
  Inositol 1-phosphate <=> myo-Inositol. Inositol 1-phosphate + H2O <=> myo-Inositol + Orthophosphate (R01185, EC 3.1.3.25). Catalysed by myo-inositol-1(or 4)-monophosphatase: WBP_0676.
  2-Polyprenyl-6-methoxyphenol <=> 2-Polyprenyl-6-methoxy-1,4-benzoquinone. 2-Polyprenyl-6-methoxyphenol + Oxygen <=> 2-Polyprenyl-6-methoxy-1,4-benzoquinone + H2O (R08773, EC 1.14.13.-). Catalysed by 2-octaprenyl-6-methoxyphenol hydroxylase: ubiH.
  2-Polyprenyl-6-methoxy-1,4-benzoquinone <=> 2-Polyprenyl-3-methyl-6-methoxy-1,4-benzoquinone. 2-Polyprenyl-6-methoxy-1,4-benzoquinone + S-Adenosyl-L-methionine <=> 2-Polyprenyl-3-methyl-6-methoxy-1,4-benzoquinone + S-Adenosyl-L-homocysteine (R08774). Catalysed by demethylmenaquinone methyltransferase / 2-methoxy-6-polyprenyl-1,4-benzoquinol methylase: WBP_0523.
  2-Polyprenyl-3-methyl-6-methoxy-1,4-benzoquinone <=> 2-Polyprenyl-3-methyl-5-hydroxy-6-methoxy-1,4-benzoquinone. 2-Polyprenyl-3-methyl-6-methoxy-1,4-benzoquinone + Reduced acceptor + Oxygen <=> 2-Polyprenyl-3-methyl-5-hydroxy-6-methoxy-1,4-benzoquinone + Acceptor + H2O (R08775, EC 1.14.13.-). Catalysed by 3-demethoxyubiquinol 3-hydroxylase: WBP_0099.
  meso-2,6-Diaminoheptanedioate <=> UDP-N-acetylmuramoyl-L-alanyl-gamma-D-glutamyl-meso-2,6-diaminopimelate. ATP + UDP-N-acetylmuramoyl-L-alanyl-D-glutamate + meso-2,6-Diaminoheptanedioate <=> ADP + Orthophosphate + UDP-N-acetylmuramoyl-L-alanyl-gamma-D-glutamyl-meso-2,6-diaminopimelate (R02788, EC 6.3.2.13). Catalysed by UDP-N-acetylmuramoyl-L-alanyl-D-glutamate--2,6-diaminopimelate ligase: murE (WBP_0223).
  UDP-N-acetylmuramoyl-L-alanyl-gamma-D-glutamyl-meso-2,6-diaminopimelate <=> UDP-N-acetylmuramoyl-L-alanyl-D-glutamyl-6-carboxy-L-lysyl-D-alanyl-D-alanine. ATP + UDP-N-acetylmuramoyl-L-alanyl-gamma-D-glutamyl-meso-2,6-diaminopimelate + D-Alanyl-D-alanine <=> ADP + Orthophosphate + UDP-N-acetylmuramoyl-L-alanyl-D-glutamyl-6-carboxy-L-lysyl-D-alanyl-D-alanine (R04617, EC 6.3.2.10). Catalysed by UDP-N-acetylmuramoyl-tripeptide--D-alanyl-D-alanine ligase: murF (WBP_0613).
  UDP-N-acetylmuramoyl-L-alanyl-D-glutamyl-6-carboxy-L-lysyl-D-alanyl-D-alanine <=> Undecaprenyl-diphospho-N-acetylmuramoyl-L-alanyl-D-glutamyl-meso-2,6-diaminopimeloyl-D-alanyl-D-alanine. UDP-N-acetylmuramoyl-L-alanyl-D-glutamyl-6-carboxy-L-lysyl-D-alanyl-D-alanine + di-trans,poly-cis-Undecaprenyl phosphate <=> UMP + Undecaprenyl-diphospho-N-acetylmuramoyl-L-alanyl-D-glutamyl-meso-2,6-diaminopimeloyl-D-alanyl-D-alanine (R05630, EC 2.7.8.13). Catalysed by phospho-N-acetylmuramoyl-pentapeptide-transferase: mraY (WBP_0747).
  Undecaprenyl-diphospho-N-acetylmuramoyl-L-alanyl-D-glutamyl-meso-2,6-diaminopimeloyl-D-alanyl-D-alanine <=> Undecaprenyl-diphospho-N-acetylmuramoyl-(N-acetylglucosamine)-L-alanyl-D-glutamyl-meso-2,6-diaminopimeloyl-D-alanyl-D-alanine. Undecaprenyl-diphospho-N-acetylmuramoyl-L-alanyl-D-glutamyl-meso-2,6-diaminopimeloyl-D-alanyl-D-alanine + UDP-N-acetyl-alpha-D-glucosamine <=> Undecaprenyl-diphospho-N-acetylmuramoyl-(N-acetylglucosamine)-L-alanyl-D-glutamyl-meso-2,6-diaminopimeloyl-D-alanyl-D-alanine + UDP (R05032, EC 2.4.1.227). Catalysed by UDP-N-acetylglucosamine--N-acetylmuramyl-(pentapeptide) pyrophosphoryl-undecaprenol N-acetylglucosamine transferase: murG (WBP_0133).
  Nicotinate D-ribonucleotide <=> Nicotinate D-ribonucleoside. Nicotinate D-ribonucleotide + H2O <=> Nicotinate D-ribonucleoside + Orthophosphate (R03346, EC 3.1.3.5). Catalysed by 5'/3'-nucleotidase: surE.
  NAD+ <=> NADP+. ATP + NAD+ <=> ADP + NADP+ (R00104, EC 2.7.1.23). Catalysed by NAD+ kinase: WBP_0347.
  NAD+ <=> Nicotinamide. NAD+ + Histone N6-acetyl-L-lysine + H2O <=> Nicotinamide + Histone-L-lysine + O-Acetyl-ADP-ribose + H+ (R10633, EC 2.3.1.286). Catalysed by NAD-dependent protein deacetylase/lipoamidase: WBP_0091.
  NAD+ <=> Nicotinamide. NAD+ + Protein N6-acetyl-L-lysine + H2O <=> Nicotinamide + Protein lysine + O-Acetyl-ADP-ribose + H+ (R10634, EC 2.3.1.286). Catalysed by NAD-dependent protein deacetylase/lipoamidase: WBP_0091.
  dGDP <=> dGMP. ATP + dGMP <=> ADP + dGDP (R02090, EC 2.7.4.8). Catalysed by guanylate kinase: gmk.
  dTTP <=> dTMP. dTTP + H2O <=> dTMP + Diphosphate (R11323, EC 3.6.1.-). Catalysed by nucleoside triphosphate pyrophosphatase: maf.
  Thymidine <=> dTMP. dTMP + H2O <=> Thymidine + Orthophosphate (R01569, EC 3.1.3.5). Catalysed by 5'/3'-nucleotidase: surE.
  Biotin <=> Biotinyl-5'-AMP. ATP + Biotin <=> Diphosphate + Biotinyl-5'-AMP (R01074, EC 6.3.4.15). Catalysed by BirA family transcriptional regulator, biotin operon repressor / biotin---[acetyl-CoA-carboxylase] ligase: WBP_0721.
  Biotinyl-5'-AMP <=> Holo-[carboxylase]. Biotinyl-5'-AMP + Apo-[carboxylase] <=> AMP + Holo-[carboxylase] (R05145, EC 6.3.4.15). Catalysed by BirA family transcriptional regulator, biotin operon repressor / biotin---[acetyl-CoA-carboxylase] ligase: WBP_0721.
  Reduced FMN <=> Prenylated FMNH2. Dimethylallyl phosphate + Reduced FMN <=> Prenylated FMNH2 + Orthophosphate (R11225, EC 2.5.1.129). Catalysed by flavin prenyltransferase: WBP_0978.
  myo-Inositol 4-phosphate <=> myo-Inositol. myo-Inositol 4-phosphate + H2O <=> myo-Inositol + Orthophosphate (R01186, EC 3.1.3.25). Catalysed by myo-inositol-1(or 4)-monophosphatase: WBP_0676.
  L-Glutamate 5-semialdehyde <=> L-Glutamate. L-Glutamate 5-semialdehyde + NAD+ + H2O <=> L-Glutamate + NADH + H+ (R00245, EC 1.2.1.88). Catalysed by RHH-type transcriptional regulator, proline utilization regulon repressor / proline dehydrogenase / delta 1-pyrroline-5-carboxylate dehydrogenase: WBP_0157.
  sn-Glycerol 3-phosphate <=> Glycerone phosphate. sn-Glycerol 3-phosphate + NAD+ <=> Glycerone phosphate + NADH + H+ (R00842, EC 1.1.1.94). Catalysed by glycerol-3-phosphate dehydrogenase (NAD(P)+): WBP_0687.
  sn-Glycerol 3-phosphate <=> Glycerone phosphate. sn-Glycerol 3-phosphate + NADP+ <=> Glycerone phosphate + NADPH + H+ (R00844, EC 1.1.1.94). Catalysed by glycerol-3-phosphate dehydrogenase (NAD(P)+): WBP_0687.
  sn-Glycerol 3-phosphate <=> 1-Acyl-sn-glycerol 3-phosphate. Acyl phosphate + sn-Glycerol 3-phosphate <=> 1-Acyl-sn-glycerol 3-phosphate + Orthophosphate (R12241, EC 2.3.1.275). Catalysed by acyl phosphate:glycerol-3-phosphate acyltransferase: plsY (WBP_0318).
  CDP-diacylglycerol <=> Phosphatidylglycerophosphate. CDP-diacylglycerol + sn-Glycerol 3-phosphate <=> CMP + Phosphatidylglycerophosphate (R01801, EC 2.7.8.5). Catalysed by CDP-diacylglycerol---glycerol-3-phosphate 3-phosphatidyltransferase: pgsA (WBP_0788).
  Phosphatidylglycerophosphate <=> Phosphatidylglycerol. Phosphatidylglycerophosphate + H2O <=> Phosphatidylglycerol + Orthophosphate (R02029, EC 3.1.3.27). Catalysed by phosphatidylglycerophosphatase A: WBP_0688.
  Cys-Gly <=> Glycine + L-Cysteine. Cys-Gly + H2O <=> L-Cysteine + Glycine (R00899, EC 3.4.11.1). Catalysed by leucyl aminopeptidase: WBP_0734.
  Glutathione <=> R-S-Glutathione. RX + Glutathione <=> Halide + R-S-Glutathione (R03522, EC 2.5.1.18). Catalysed by glutathione S-transferase: WBP_0304.
  R-S-Cysteinylglycine <=> S-Substituted L-cysteine. R-S-Cysteinylglycine + H2O <=> S-Substituted L-cysteine + Glycine (R04951, EC 3.4.11.1). Catalysed by leucyl aminopeptidase: WBP_0734.
  ITP <=> IDP. ATP + IDP <=> ADP + ITP (R00722, EC 2.7.4.6). Catalysed by nucleoside-diphosphate kinase: WBP_0853.
  Acyl-[acyl-carrier protein] <=> trans-2,3-Dehydroacyl-[acyl-carrier protein]. Acyl-[acyl-carrier protein] + NADP+ <=> trans-2,3-Dehydroacyl-[acyl-carrier protein] + NADPH + H+ (R01404, EC 1.3.1.10). Catalysed by enoyl-[acyl-carrier protein] reductase I: WBP_0255.
  Deoxycytidine <=> dCMP. dCMP + H2O <=> Deoxycytidine + Orthophosphate (R01664, EC 3.1.3.5). Catalysed by 5'/3'-nucleotidase: surE.
  Nicotinamide-beta-riboside <=> Nicotinamide D-ribonucleotide. Nicotinamide D-ribonucleotide + H2O <=> Nicotinamide-beta-riboside + Orthophosphate (R02323, EC 3.1.3.5). Catalysed by 5'/3'-nucleotidase: surE.
  Deoxyuridine <=> dUMP. dUMP + H2O <=> Deoxyuridine + Orthophosphate (R02102, EC 3.1.3.5). Catalysed by 5'/3'-nucleotidase: surE.
  3-Oxoacyl-[acyl-carrier protein] <=> (3R)-3-Hydroxyacyl-[acyl-carrier protein]. (3R)-3-Hydroxyacyl-[acyl-carrier protein] + NADP+ <=> 3-Oxoacyl-[acyl-carrier protein] + NADPH + H+ (R02767, EC 1.1.1.100). Catalysed by 3-oxoacyl-[acyl-carrier protein] reductase: fabG.
  (3R)-3-Hydroxyacyl-[acyl-carrier protein] <=> trans-2,3-Dehydroacyl-[acyl-carrier protein]. (3R)-3-Hydroxyacyl-[acyl-carrier protein] <=> trans-2,3-Dehydroacyl-[acyl-carrier protein] + H2O (R10208, EC 4.2.1.59). Catalysed by 3-hydroxyacyl-[acyl-carrier-protein] dehydratase: fabZ.
  UDP-N-acetylmuramoyl-L-alanine <=> UDP-N-acetylmuramoyl-L-alanyl-D-glutamate. ATP + UDP-N-acetylmuramoyl-L-alanine + D-Glutamate <=> ADP + Orthophosphate + UDP-N-acetylmuramoyl-L-alanyl-D-glutamate (R02783, EC 6.3.2.9). Catalysed by UDP-N-acetylmuramoylalanine--D-glutamate ligase: murD (WBP_0205).
  UDP-N-acetylmuramoyl-L-alanyl-gamma-D-glutamyl-L-lysine <=> UDPMurNAc(oyl-L-Ala-D-gamma-Glu-L-Lys-D-Ala-D-Ala). ATP + UDP-N-acetylmuramoyl-L-alanyl-gamma-D-glutamyl-L-lysine + D-Alanyl-D-alanine <=> ADP + Orthophosphate + UDPMurNAc(oyl-L-Ala-D-gamma-Glu-L-Lys-D-Ala-D-Ala) (R04573, EC 6.3.2.10). Catalysed by UDP-N-acetylmuramoyl-tripeptide--D-alanyl-D-alanine ligase: murF.
  UDPMurNAc(oyl-L-Ala-D-gamma-Glu-L-Lys-D-Ala-D-Ala) <=> MurAc(oyl-L-Ala-D-gamma-Glu-L-Lys-D-Ala-D-Ala)-diphospho-undecaprenol. UDPMurNAc(oyl-L-Ala-D-gamma-Glu-L-Lys-D-Ala-D-Ala) + di-trans,poly-cis-Undecaprenyl phosphate <=> UMP + MurAc(oyl-L-Ala-D-gamma-Glu-L-Lys-D-Ala-D-Ala)-diphospho-undecaprenol (R05629, EC 2.7.8.13). Catalysed by phospho-N-acetylmuramoyl-pentapeptide-transferase: mraY.
  MurAc(oyl-L-Ala-D-gamma-Glu-L-Lys-D-Ala-D-Ala)-diphospho-undecaprenol <=> Undecaprenyl-diphospho-N-acetylmuramoyl-(N-acetylglucosamine)-L-alanyl-gamma-D-glutamyl-L-lysyl-D-alanyl-D-alanine. MurAc(oyl-L-Ala-D-gamma-Glu-L-Lys-D-Ala-D-Ala)-diphospho-undecaprenol + UDP-N-acetyl-alpha-D-glucosamine <=> Undecaprenyl-diphospho-N-acetylmuramoyl-(N-acetylglucosamine)-L-alanyl-gamma-D-glutamyl-L-lysyl-D-alanyl-D-alanine + UDP (R05662, EC 2.4.1.227). Catalysed by UDP-N-acetylglucosamine--N-acetylmuramyl-(pentapeptide) pyrophosphoryl-undecaprenol N-acetylglucosamine transferase: murG.
  UDP-N-acetylmuramoyl-L-alanine <=> UDP-N-acetylmuramate. ATP + UDP-N-acetylmuramate + L-Alanine <=> ADP + Orthophosphate + UDP-N-acetylmuramoyl-L-alanine (R03193, EC 6.3.2.8). Catalysed by UDP-N-acetylmuramate--alanine ligase: murC (WBP_0936).
  3'-AMP <=> Adenosine. 3'-AMP + H2O <=> Adenosine + Orthophosphate (R01562, EC 3.1.3.6). Catalysed by 5'/3'-nucleotidase: surE.
  3'-UMP <=> Uridine. 3'-UMP + H2O <=> Uridine + Orthophosphate (R01877, EC 3.1.3.6). Catalysed by 5'/3'-nucleotidase: surE.
  Carbamate <=> Carbamoyl phosphate. ATP + Carbamate <=> ADP + Carbamoyl phosphate (R01395, EC 6.3.5.5). Catalysed by carbamoyl-phosphate synthase large subunit: carB; carbamoyl-phosphate synthase small subunit: carA.
  Glutaminyl-tRNA <=> L-Glutamyl-tRNA(Gln). Glutaminyl-tRNA + L-Glutamate + Orthophosphate + ADP <=> L-Glutamyl-tRNA(Gln) + L-Glutamine + ATP + H2O (R03905, EC 6.3.5.7). Catalysed by aspartyl-tRNA(Asn)/glutamyl-tRNA(Gln) amidotransferase subunit A: gatA (WBP_0910); aspartyl-tRNA(Asn)/glutamyl-tRNA(Gln) amidotransferase subunit B: gatB (WBP_0831); aspartyl-tRNA(Asn)/glutamyl-tRNA(Gln) amidotransferase subunit C: gatC (WBP_0080).
  3'-CMP <=> Cytidine. 3'-CMP + H2O <=> Cytidine + Orthophosphate (R02370, EC 3.1.3.6). Catalysed by 5'/3'-nucleotidase: surE.
  L-Selenomethionine <=> Selenomethionyl-tRNA(Met). ATP + L-Selenomethionine + tRNA(Met) <=> AMP + Diphosphate + Selenomethionyl-tRNA(Met) (R04773, EC 6.1.1.10). Catalysed by methionyl-tRNA synthetase: metG (WBP_0530).
  Guanosine 3'-phosphate <=> Guanosine. Guanosine 3'-phosphate + H2O <=> Guanosine + Orthophosphate (R02148, EC 3.1.3.6). Catalysed by 5'/3'-nucleotidase: surE.
  (S)-2-Aminobutanoate <=> gamma-L-Glutamyl-L-2-aminobutyrate. ATP + L-Glutamate + (S)-2-Aminobutanoate <=> ADP + Orthophosphate + gamma-L-Glutamyl-L-2-aminobutyrate (R10993, EC 6.3.2.2). Catalysed by glutamate---cysteine ligase: gshA.
  gamma-L-Glutamyl-L-2-aminobutyrate <=> Ophthalmate. ATP + gamma-L-Glutamyl-L-2-aminobutyrate + Glycine <=> ADP + Orthophosphate + Ophthalmate (R10994, EC 6.3.2.3). Catalysed by glutathione synthase: gshB.
  Acyl-[acyl-carrier protein] <=> Acyl phosphate. Acyl-[acyl-carrier protein] + Orthophosphate <=> Acyl phosphate + Acyl-carrier protein (R12240, EC 2.3.1.274). Catalysed by phosphate acyltransferase: plsX (WBP_0715).
  Acyl-[acyl-carrier protein] + Malonyl-[acyl-carrier protein] <=> 3-Oxoacyl-[acyl-carrier protein] + CO2 + Acyl-carrier protein (R02768, EC 2.3.1.179). Catalysed by 3-oxoacyl-[acyl-carrier-protein] synthase II: fabF.

[Other genes on the map]
  petA (WBP_0358): ubiquinol-cytochrome c reductase, iron-sulfur subunit [K00411; EC 7.1.1.8]
  WBP_1012: cytochrome b family protein [K00412]
  WBP_1011: cytochrome C1 family protein [K00413]
  atpB (WBP_0270): ATP synthase F0, A subunit [K02108]
  WBP_0272: ATP synthase 8 family protein [K02109]
  WBP_0273: ATP synthase B/B' CF family protein [K02109]
  WBP_0271: ATP synthase subunit C family protein [K02110]
  atpA (WBP_0454): ATP synthase F1, alpha subunit [K02111; EC 7.1.2.2, 7.2.2.1]
  atpD (WBP_0807): ATP synthase F1, beta subunit [K02112; EC 7.1.2.2, 7.2.2.1]
  atpH (WBP_0453): ATP synthase F1, delta subunit [K02113]
  WBP_0806: ATP synthase, Delta/Epsilon chain, beta-sandwich domain protein [K02114]
  atpG (WBP_0832): ATP synthase F1, gamma subunit [K02115]
  WBP_0224: cytochrome c oxidase assembly CtaG/Cox11 family protein [K02258]
  ctaD (WBP_0462): cytochrome c oxidase, subunit I [K02274; EC 7.1.1.9]
  coxB (WBP_0461): cytochrome c oxidase, subunit II [K02275; EC 7.1.1.9]
  WBP_0818: cytochrome c oxidase subunit III family protein [K02276; EC 7.1.1.9]
  mrdA (WBP_0975): penicillin-binding protein 2 [K05515; EC 3.4.16.4]
  WBP_0549: D-alanyl-D-alanine carboxypeptidase family protein [K07258; EC 3.4.16.4]
  WBP_0944: cytochrome c family protein [K08738]

Name of this pathway: Metabolic pathways - Wolbachia endosymbiont of Brugia pahangi
KEGG pathway web01100

[Modules complete in this genome]
  De novo purine biosynthesis, PRPP + glutamine => IMP (M00048)
  Adenine ribonucleotide biosynthesis, IMP => ADP,ATP (M00049)
  Guanine ribonucleotide biosynthesis, IMP => GDP,GTP (M00050)
  Pyrimidine ribonucleotide biosynthesis, UMP => UDP/UTP,CDP/CTP (M00052)
  Deoxyribonucleotide biosynthesis, ADP/GDP/CDP/UDP => dATP/dGTP/dCTP/dUTP (M00053)
  NADH:quinone oxidoreductase, prokaryotes (M00144)
  Succinate dehydrogenase, prokaryotes (M00149)
  Citrate cycle, first carbon oxidation, oxaloacetate => 2-oxoglutarate (M00010)
  Citrate cycle, second carbon oxidation, 2-oxoglutarate => oxaloacetate (M00011)
  PRPP biosynthesis, ribose-5P => PRPP (M00005)
  Glutathione biosynthesis, glutamate => glutathione (M00118)
  Citrate cycle (TCA cycle, Krebs cycle) (M00009)
  Cytochrome bc1 complex respiratory unit (M00151)
  Cytochrome c oxidase, prokaryotes (M00155)
  F-type ATPase, prokaryotes and chloroplasts (M00157)
  Fatty acid biosynthesis, elongation (M00083)
  Pyruvate oxidation, pyruvate => acetyl-CoA (M00307)
  Phosphatidylethanolamine (PE) biosynthesis, PA => PS => PE (M00093)
  CAM (Crassulacean acid metabolism), light (M00169)
  Lipoic acid biosynthesis, plants and bacteria, octanoyl-ACP => dihydrolipoyl-E2/H (M00881)
  Pyrimidine deoxyribonucleotide biosynthesis, UDP => dTTP (M00938)
  Proline degradation, proline => glutamate (M00970)
